726.440 (emmamglass/PATHGENN): Alanine, aspartate and glutamate metabolism
Organism: Haemophilus haemolyticus
12 reactions and 13 genes.
The model file names no subsystems; reactions are grouped by the subsystem or pathway that their identifiers have in BiGG, VMH, KEGG or MetaCyc, so a group may be only a fragment of its pathway.
The model names genes by KEGG entries, such as hay:C3V42_07620. These are probably homologs, not this organism's own genes.

- Citrulline + ATP + L-Aspartate => L-Argininosuccinate + PPi + AMP + 2 H+ in the cytosol. ARGSS (EC 6.3.4.5), encoded by hay:C3V42_07620.
- L-Argininosuccinate <=> L-Arginine + Fumarate in the cytosol. 2-(Nomega-L-arginino)succinate arginine-lyase (fumarate-forming) (EC 4.3.2.1), encoded by hip:CGSHiEE_08005.
- L-Aspartate <=> NH3 + Fumarate in the cytosol. L-Aspartate ammonia-lyase (EC 3.5.1.38, 4.3.1.1), encoded by hhz:NCTC10839_00272.
- ATP + NH3 + L-Aspartate => L-Asparagine + PPi + AMP + 2 H+ in the cytosol. L-Aspartate:ammonia ligase (AMP-forming) (EC 6.3.1.1, 6.3.5.4), encoded by hhz:NCTC10839_00394.
- 2-Oxosuccinamate + H2O <=> NH3 + Oxaloacetate in the cytosol. 2-Oxosuccinamate amidohydrolase (EC 3.5.1.-, 3.5.1.3), encoded by hgn:E6W36_08880.
- L-Aspartate + 2-Oxoglutarate <=> Oxaloacetate + L-Glutamate in the cytosol. 2-oxoglutarate-glutamate aminotransferase (EC 2.6.1.1), encoded by hpr:PARA_16700.
- L-Glutamate + H2O + NADP <=> NH3 + 2-Oxoglutarate + NADPH + H+ in the cytosol. Glutamate Dehydrogenase 2 (EC 1.4.1.3, 1.4.1.4), encoded by hhz:NCTC10839_01769.
- 2-Oxoglutarate + L-Alanine <=> Pyruvate + L-Glutamate in the cytosol. ALT (EC 2.6.1.2), encoded by lhk:LHK_02491 or hip:CGSHiEE_01630.
- D-fructose-6-phosphate + L-Glutamine <=> D-Glucosamine phosphate + L-Glutamate in the cytosol. Glucosamine--Fructose-6-Phosphate Aminotransferase (Isomerizing) (EC 2.6.1.16), encoded by hay:C3V42_02755 or wso:WSWS_01062.
- ATP + NH3 + L-Glutamate => ADP + Phosphate + L-Glutamine + H+ in the cytosol. Glutamate-Ammonia Ligase (EC 6.3.1.2), encoded by hiz:R2866_1517.
- H2O + L-Glutamine => NH3 + L-Glutamate in the cytosol. GLUN (EC 3.5.1.2, 3.5.1.38, 6.3.5.4), encoded by haxi:HAALTHF_04080n.
- 2-Oxoglutaramate + H2O <=> NH3 + 2-Oxoglutarate in the cytosol. 2-Oxoglutaramate amidohydrolase (EC 3.5.1.-, 3.5.1.111, 3.5.1.3), encoded by hgn:E6W36_08880.

Genes: hhz:NCTC10839_01769, hay:C3V42_02755, wso:WSWS_01062, hpr:PARA_16700, hay:C3V42_07620, hip:CGSHiEE_08005, haxi:HAALTHF_04080n, hiz:R2866_1517, lhk:LHK_02491, hip:CGSHiEE_01630, hhz:NCTC10839_00272, hhz:NCTC10839_00394, hgn:E6W36_08880